Nucleotides and nucleic acids in an organism or community that the file does not name
Subsystem of SRR9205781.asm1 (Gibbons-Lab/2021_microbiome_course_data), a genome-scale metabolic model of an organism or community that the file does not name. It holds 7 reactions and 3 genes.
The model file names no subsystems; reactions are grouped by the subsystem or pathway that their identifiers have in BiGG, VMH, KEGG or MetaCyc, so a group may be only a fragment of its pathway.

- 3 AMP + H2O <-> Adenosine + Phosphate in the cytosol. 3  nucleotidase  3  AMP (EC 3.1.3.6), encoded by k141_17_142.
- 3 UMP + H2O <-> Phosphate + Uridine in the cytosol. 3  nucleotidase  3  UMP (EC 3.1.3.6), encoded by k141_17_142.
- 3 CMP + H2O <-> Cytidine + Phosphate in the cytosol. 3  nucleotidase  3  cMP (EC 3.1.3.6), encoded by k141_17_142.
- Guanosine 3 phosphate + H2O <-> Guanosine + Phosphate in the cytosol. 3  nucleotidase  guanosine 3  phosphate (EC 3.1.3.6), encoded by k141_17_142.
- ATP + Deoxycytidine -> ADP + DCMP + H+ in the cytosol. Deoxycytidine kinase (EC 2.7.1.145, 2.7.1.213, 2.7.1.74), encoded by k141_84_2.
- ATP + N2-Formyl-N1-(5-phospho-D-ribosyl)glycinamide + L-Glutamine + H2O -> ADP + 2-(Formamido)-N1-(5-phospho-D-ribosyl)acetamidine + L-Glutamate + 2 H+ + Phosphate in the cytosol. Phosphoribosylformylglycinamidine synthase (EC 6.3.5.3), encoded by k141_101_13.
- 2 H2O + O2 + Urate -> Allantoin + CO2 + Hydrogen peroxide in the cytosol. Uricase (EC 1.7.3.3), no gene assigned.

Genes: k141_17_142, k141_84_2, k141_101_13